Ubiquinone and other terpenoid-quinone biosynthesis in Streptococcus uberis 0140J
Subsystem of KBase model GCF_000009545.1, a genome-scale metabolic model of Streptococcus uberis 0140J. It holds 11 reactions and 4 genes.
The model file names no subsystems; reactions are grouped by the subsystem or pathway that their identifiers have in BiGG, VMH, KEGG or MetaCyc, so a group may be only a fragment of its pathway.

reaction | equation | compartment | EC | gene rule | PMID
rxn00527_c0: L-Tyrosine:2-oxoglutarate aminotransferase | 2-Oxoglutarate + L-Tyrosine ⇌ L-Glutamate + p-hydroxyphenylpyruvate | cytosol | 2.6.1.1, 2.6.1.5, 2.6.1.57 | (SUB_RS03215 and SUB_RS03510) or SUB_RS00205 or SUB_RS03270 | -
rxn01258_c0: Chorismate hydroxymutase | Chorismate → Isochorismate | cytosol | 5.4.4.2, 5.4.99.6 | - | -
rxn03397_c0 | S-Adenosyl-L-methionine + 2-Octaprenyl-6-methoxy-1,4-benzoquinone → S-Adenosyl-homocysteine + H+ + 2-Octaprenyl-3-methyl-6-methoxy-1,4-benzoquinone | cytosol | 2.1.1.201 | - | -
rxn04139_c0: 2-Octaprenyl-3-methyl-6-methoxy-1,4-benzoquinone ,NADPH2:oxygen oxidoreductase | NADPH + O2 + H+ + 2-Octaprenyl-3-methyl-6-methoxy-1,4-benzoquinone → H2O + NADP + 2-Octaprenyl-3-methyl-5-hydroxy-6-methoxy-1,4-benzoquinone | cytosol | 1.14.13.- | - | -
rxn11946_c0: 3-demethylubiquinone-9 3-o-methyltransferase | S-Adenosyl-L-methionine + 2-Octaprenyl-3-methyl-5-hydroxy-6-methoxy-1,4-benzoquinone → S-Adenosyl-homocysteine + H+ + Ubiquinone-8 | cytosol | 2.1.1.64 | - | -
rxn03395_c0: S-adenosyl-L-methionine:3-(all-trans-octaprenyl)benzene-1,2-diol 2-O-methyltransferase | S-Adenosyl-L-methionine + 2-Octaprenyl-6-hydroxyphenol → S-Adenosyl-homocysteine + H+ + 2-Octaprenyl-6-methoxyphenol | cytosol | 2.1.1.222 | - | -
rxn02832_c0: (1R,6R)-6-hydroxy-2-succinylcyclohexa-2,4-diene-1-carboxylate hydrolyase (2-succinylbenzoate-forming) | SHCHC → H2O + Succinylbenzoate | cytosol | 4.2.1.113 | - | -
rxn02831_c0: O-Succinylbenzoate:CoA ligase (AMP-forming) | ATP + CoA + Succinylbenzoate → PPi + AMP + H+ + Succinylbenzoyl-CoA | cytosol | 6.2.1.26 | - | -
rxn02898_c0: O-Succinylbenzoyl-CoA 1,4-dihydroxy-2-naphthoate-lyase | Succinylbenzoyl-CoA → CoA + 1-4-Dihydroxy-2-naphthoate | cytosol | 4.1.3.36 | - | -
rxn03893_c0: all-trans-octaprenyl-diphosphate:4-hydroxybenzoate 3-octaprenyltransferase | 4-Hydroxybenzoate + Farnesylfarnesylgeraniol → PPi + H+ + 3-Octaprenyl-4-hydroxybenzoate | cytosol | 2.5.1.-, 2.5.1.39 | - | -
rxn03393_c0: 3-octaprenyl-4-hydroxybenzoate carboxy-lyase | H+ + 3-Octaprenyl-4-hydroxybenzoate → CO2 + 2-Octaprenylphenol | cytosol | 4.1.1.- | - | -

Genes: SUB_RS03215, SUB_RS03510, SUB_RS00205, SUB_RS03270